Lactobacillus reuteri SD2112 (Tjmoutinho/Lactobacillus): Terpenoid backbone biosynthesis
Organism: Limosilactobacillus reuteri SD2112
9 reactions and 8 genes.
The model file names no subsystems; reactions are grouped by the subsystem or pathway that their identifiers have in BiGG, VMH, KEGG or MetaCyc, so a group may be only a fragment of its pathway.

reaction | equation | compartment | EC | gene rule | PMID
ATP:(R)-mevalonate 5-phosphotransferase | ATP + Mevalonic acid <-> ADP + H+ + 5-phosphomevalonate | cytosol | 2.7.1.36 | 491077_._3_._peg_._1811 or 491077_._3_._peg_._1819 | -
ATP:(R)-5-phosphomevalonate phosphotransferase | ATP + H+ + 5-phosphomevalonate <-> ADP + 5-diphosphomevalonate | cytosol | 2.7.4.2 | 491077_._3_._peg_._1813 | -
ATP:(R)-5-diphosphomevalonate carboxy-lyase (adding ATP; isopentenyl-diphosphate-forming) | ATP + 5-diphosphomevalonate -> ADP + Phosphate + CO2 + Isopentenyldiphosphate | cytosol | 4.1.1.33 | 491077_._3_._peg_._1812 | -
Isopentenyl-diphosphate delta3-delta2-isomerase | Isopentenyldiphosphate <-> DMAPP | cytosol | 5.3.3.2 | 491077_._3_._peg_._1814 | -
Dimethylallyl-diphosphate:isopentenyl-diphosphate | Isopentenyldiphosphate + DMAPP -> PPi + H+ + Geranyldiphosphate | cytosol | 2.5.1.1 | 491077_._3_._peg_._1295 | -
Geranyl-diphosphate:isopentenyl-diphosphate geranyltrans-transferase | Isopentenyldiphosphate + Geranyldiphosphate -> PPi + H+ + Farnesyldiphosphate | cytosol | 2.5.1.10 | 491077_._3_._peg_._1295 or 491077_._3_._peg_._1295 | -
Undecaprenyl diphosphate synthase | 8 Isopentenyldiphosphate + Farnesyldiphosphate <-> 8 PPi + 8 H+ + Bactoprenyl diphosphate | cytosol | 2.5.1.31 | 491077_._3_._peg_._711 | -
(2E,6E)-farnesyl-diphosphate:isopentenyl-diphosphate farnesyltranstransferase (adding 3 isopentenyl units) | 3 Isopentenyldiphosphate + Farnesyldiphosphate -> 3 PPi + 3 H+ + all-trans-Hexaprenyl diphosphate | cytosol | 2.5.1.83 | - | -
(R)-Mevalonate:NAD+ oxidoreductase (CoA-acetylating) | 2 NAD + CoA + Mevalonic acid <-> 2 NADH + 2 H+ + HMG-CoA | cytosol | 1.1.1.88 | 491077_._3_._peg_._1201 | -

Genes: 491077_._3_._peg_._1814, 491077_._3_._peg_._1812, 491077_._3_._peg_._1811, 491077_._3_._peg_._1819, 491077_._3_._peg_._1201, 491077_._3_._peg_._1295, 491077_._3_._peg_._1813, 491077_._3_._peg_._711